SRR9219862.asm1 (Gibbons-Lab/2021_microbiome_course_data): Cell Wall/Membrane/Envelope Metabolism
Organism: an organism or community that the file does not name
3 reactions and 3 genes.
The model file names no subsystems; reactions are grouped by the subsystem or pathway that their identifiers have in BiGG, VMH, KEGG or MetaCyc, so a group may be only a fragment of its pathway.

reaction | equation | compartment | EC | gene rule | PMID
Myo-inositol 1-phosphatase | H2O + 1D-myo-Inositol 1-phosphate => Myo-Inositol + Phosphate | cytosol | - | k141_1080_310 | -
UDP-N-acetylglucosamine diphosphorylase | N-Acetyl-D-glucosamine 1-phosphate + UTP + H+ => Diphosphate + UDP-N-acetyl-D-glucosamine | cytosol | - | k141_445_17 | -
UDP-N-acetylglucosamine 1-carboxyvinyltransferase | Phosphoenolpyruvate + UDP-N-acetyl-D-glucosamine => Phosphate + UDP-N-acetyl-3-O-(1-carboxyvinyl)-D-glucosamine | cytosol | - | k141_992_133 | -